AGORA 1.03 Serratia fonticola RB-25: Sulfur metabolism
Organism: Serratia fonticola RB-25
5 reactions and 6 genes.

- ATP + GTP + H2O + sulfate → 5-adenylyl sulfate(2-) + GDP + phosphate + Diphosphate in the cytosol. Sulfate adenyltransferase (EC 2.7.7.4), encoded by g.214943.CDS.3067 and g.214943.CDS.3676.
- Reduced FMN + O2 + Taurine → Aminoacetaldehyde + FMN + H2O + H+ + Sulfite in the cytosol. FMN-dependent monooxygenase taurine, encoded by g.214943.CDS.4065.
- hydrogen cyanide + thiosulfate(2-) ⇌ H+ + Sulfite + thiocyanate in the cytosol. Thiosulfate Sulfurtransferase, encoded by g.214943.CDS.2562.
- H2O + Phosphoadenosine phosphosulfate + Reduced thioredoxin → AMP + 2 H+ + phosphate + Sulfite + Oxidized thioredoxin in the cytosol. AMP,sulfite:thioredoxin-disulfide oxidoreductase(adenosine-5-phosphosulfate-forming), encoded by g.214943.CDS.3534 and unknown gene.
- H+ + NADPH + Oxidized thioredoxin ⇌ NADP+ + Reduced thioredoxin in the cytosol. Thioredoxin reductase (EC 1.8.1.9), encoded by g.214943.CDS.4359.

Genes: g.214943.CDS.3534, g.214943.CDS.3067, g.214943.CDS.3676, g.214943.CDS.4065, g.214943.CDS.2562, g.214943.CDS.4359